One subsystem of Enterobacter_cloacae (RamanLab/Metabolic-Modelling-of-the-ISS-Microbiome), a genome-scale metabolic model of Enterobacter cloacae: 3 reactions and 3 genes.
The model file names no subsystems; reactions are grouped by the subsystem or pathway that their identifiers have in BiGG, VMH, KEGG or MetaCyc, so a group may be only a fragment of its pathway.

1. acetaldehyde:NAD+ oxidoreductase (CoA-acetylating), EC 1.2.1.10
   NAD + CoA + Acetaldehyde <=> NADH + Acetyl-CoA + H+  (cytosol)
   Genes: B1H42_02375
   Rhea 23291; KEGG R00228; MetaNetX MNXR95210

2. (S)-3-hydroxyacyl-CoA:NAD+ oxidoreductase, EC 1.1.1.157, 1.1.1.35
   NAD + 4 H+ + (3S)-3-Hydroxyadipyl-CoA <=> NADH + 3-Oxoadipyl-CoA  (cytosol)
   Genes: B1H42_05695
   Rhea 34854; KEGG R06941; MetaNetX MNXR100555

3. L-Phenylalanine:2-oxoglutarate aminotransferase, EC 2.6.1.5, 2.6.1.58, 2.6.1.9, 2.6.1.1, 2.6.1.57
   2-Oxoglutarate + L-Phenylalanine <=> L-Glutamate + Phenylpyruvate  (cytosol)
   Genes: B1H42_04385
   Rhea 25155; KEGG R00694; MetaNetX MNXR126234, MNXR138701

Genes: B1H42_02375, B1H42_05695, B1H42_04385

Subsystem: Phenylalanine metabolism